AGORA2 Streptococcus dysgalactiae subsp equisimilis GGS 124, a genome-scale metabolic model of Streptococcus dysgalactiae subsp equisimilis GGS 124: subsystems with one or two reactions

Benzoate degradation
- 2-Hydroxymuconate ⇌ 4-Oxalocrotonate in the cytosol. 4-oxalocrotonate tautomerase (EC 5.3.2.6), encoded by WP_003053309.1 or SDEG_RS04455.

Toluene degradation
- (Hydroxymethylphenyl)succinyl-CoA + NAD+ ⇌ Benzoylsuccinyl-CoA + H+ + NADH in the cytosol. (3S)-3-Hydroxyacyl-CoA:NAD+ oxidoreductase, encoded by SDEG_RS07830.
- 4-Methylmuconolactone ⇌ 3-Methylmuconolactone in the cytosol. 4-Carboxymethyl-4-methylbut-2-en-1,4-olide methylmutase, encoded by WP_012766417.1.

Carbon fixation pathways in prokaryotes
- 3-hydroxypropanoyl-CoA(4-) ⇌ H2O + acryloyl-CoA(4-) in the cytosol. 3-Hydroxypropionyl-CoA hydro-lyase, encoded by I6H74_RS03580 [WP_003052523.1] or SDEG_RS07830.

Aminobenzoate degradation
- 4-nitrophenyl phosphate(2-) + H2O → H+ + phosphate + 4-Hydroxynitrobenzene, p-Nitrophenol in the cytosol. 4-Nitrophenyl phosphate phosphohydrolase (EC 3.1.3.1, 3.1.3.2, 3.1.3.41), encoded by I6H74_RS05500 [WP_041788932.1].
- Benzaldehyde cyanohydrin ⇌ Benzaldehyde + hydrogen cyanide in the cytosol. Mandelonitrile benzaldehyde-lyase, encoded by I6H74_RS08280 [WP_012767198.1].

Steroid metabolism
- Acetyl-CoA + cortisol ⇌ CoA + Hydrocortisone acetate in the cytosol. Acetyl-CoA:cortisol O-acetyltransferase, encoded by cysE [WP_003061544.1].
- 25(S)-trihydroxycoprostanoyl-CoA + NAD+ ⇌ 3a,7a-Dihydroxy-5b-24-oxocholestanoyl-CoA + H+ + NADH in the cytosol. 3alpha,7alpha,24-trihydroxy-5beta-cholestanoyl-CoA oxidoreductase (NAD), encoded by SDEG_RS07830.

Lysine metabolism
- N2-Acetyl-L-aminoadipyl-delta-phosphate + NADPH → N2-Acetyl-L-aminoadipate semialdehyde + NADP+ + phosphate in the cytosol. Lysine biosynthesis AAA pathway 2/AcetylCoA to Lysine, encoded by WP_012766967.1 or SDEG_RS05050.
- H2O + Lysopine + NADP+ ⇌ H+ + L-lysine + NADPH + Pyruvate in the cytosol. N2-(D-1-carboxylethyl)-L-lysine:NADP+ oxidoreductase (L-lysine-forming), encoded by SDEG_RS00715 or proC [WP_003058540.1].

Biotin metabolism
- Holocarboxylase (biotin covalent bound to Lys residue of apoC) + ATP + Bicarbonate → ADP + Carboxybiotin-carboxyl-carrier protein + H+ + phosphate in the cytosol. biotin-carboxyl-carrier-protein:carbon-dioxide ligase (ADP-forming), encoded by (SDEG_RS08815 and SDEG_RS08825 and SDEG_RS06740 and unknown gene) or WP_012766418.1.
- S-Adenosyl-L-methionine + Dethiobiotin + Sulfur → Biotin + 5-Deoxyadenosine + H+ + L-methionine in the cytosol. Biotin synthase (EC 2.8.1.6), encoded by 486410.3.333.peg.

Atrazine degradation
- Biuret + H2O ⇌ Allophanate + Ammonium in the cytosol. biuret amidohydrolase, encoded by WP_012766521.1 or SDEG_RS01230 or WP_012766836.1 or SDEG_RS04085.
- Biuret + H2O + H+ ⇌ CO2 + Ammonium + Urea in the cytosol. Biuret amidohydrolase, encoded by SDEG_RS04085 or WP_012766836.1 or WP_012766521.1 or SDEG_RS01230.

C5-branched dibasic acid metabolism
- (3S)-Citryl-CoA ⇌ Acetyl-CoA + H+ + Oxaloacetate in the cytosol. (3S)-citryl-CoA oxaloacetate-lyase (acetyl-CoA-forming), encoded by WP_003058996.1 or SDEG_RS01070.
- 2-Oxobutanoate + CO2 ⇌ H+ + Methyloxaloacetate in the cytosol. methyloxaloacetate carboxy-lyase (2-oxobutanoate-forming), encoded by WP_003062424.1 or SDEG_RS04135.

Heme synthesis
- Coproporphyrinogen III + 2 H+ + O2 → 2 CO2 + 2 H2O + Protoporphyrinogen IX in the cytosol. Coproporphyrinogen Oxidase (O2 Required) (EC 1.3.3.3), encoded by SDEG_RS06060.

tRNA Charging
- ATP + L-glutamate + tRNA (Glu) → AMP + L-Glutamyl-tRNA(Glu) + Diphosphate in the cytosol. Glutamyl-tRNA synthetase (EC 6.1.1.17), encoded by SDEG_RS09580.

Glycosphingolipid metabolism
- gibberellin A1(1-) + H2O → GA2 + D-Galactose in the cytosol. Beta-Galactosidase (EC 3.2.1.23), encoded by WP_041789090.1 or WP_012766751.1 or SDEG_RS07725.

Arachidonic acid metabolism
- 5(S)-HPETE(1-) + 2 Reduced glutathione → 5(S)-HETE + Oxidized glutathione + H2O in the cytosol. Glutathione Peroxidase (EC 1.11.1.9), encoded by I6H74_RS09270 [WP_015057427.1].

Biosynthesis of siderophore group nonribosomal peptides
- H2O + Isochorismate → 2,3-Dihydro-2,3-dihydroxybenzoate + Pyruvate in the cytosol. isochorismatase (EC 3.3.2.1), encoded by WP_012767562.1 or WP_012767515.1 or SDEG_RS01830.

Lipopolysaccharide biosynthesis
- CTP + 3-Deoxy-D-manno-2-octulosonate → CMP-3-deoxy-D-manno-octulosonate + Diphosphate in the cytosol. 3-deoxy-manno-octulosonate cytidylyltransferase (EC 2.7.7.38), encoded by SDEG_RS01195 or I6H74_RS00360 [WP_012766515.1].
- dTDP-4-dehydro-6-deoxy-L-mannose(2-) + H+ + NADPH ⇌ dTDP-L-rhamnose + NADP+ in the cytosol. dTDP-4-dehydrorhamnose reductase, reversible (EC 1.1.1.133), encoded by SDEG_RS03720 or SDEG_RS03720.

Histone phosphorylation
- Protein serine ⇌ [Protein]-D-serine in the cytosol. [Protein]-L-serine epimerase, encoded by racE [WP_003058984.1] or SDEG_RS02040.
- ATP + Protein histidine → ADP + H+ + Protein N-pros-phosphohistidine in the cytosol. ATP:protein-L-histidine N(pi)-phosphotransferase, encoded by SDEG_RS00695 or WP_012766450.1.

Limonene and pinene degradation
- cis-2-Methyl-5-isopropylhexa-2,5-dienal + H2O + NAD+ ⇌ cis-2-Methyl-5-isopropylhexa-2,5-dienoic acid + 2 H+ + NADH in the cytosol. cis-2-Methyl-5-isopropylhexa-2,5-dienal dehydrogenase, encoded by SDEG_RS05050 or WP_012766967.1.
- H2O + NAD+ + trans-2-Methyl-5-isopropylhexa-2,5-dienal ⇌ 2 H+ + NADH + trans-2-Methyl-5-isopropylhexa-2,5-dienoic acid in the cytosol. trans-2-Methyl-5-isopropylhexa-2,5-dienal dehydrogenase, encoded by SDEG_RS05050 or WP_012766967.1.

Primary amine metabolism
- H2O + N-Methyl-2-oxoglutaramate ⇌ 2-Oxoglutarate + methylammonium in the cytosol. N-Methyl-2-oxoglutaramate methylamidohydrolase, encoded by WP_012766407.1 or WP_012767073.1 or scrM [WP_003055557.1].

Unassigned
- H+ + Oxaloacetate → CO2 + Pyruvate in the cytosol. Oxaloacetate Decarboxylase (EC 1.1.1.38, 1.1.1.40, 4.1.1.-, 4.1.1.3), encoded by (SDEG_RS04840 or SDEG_RS04925) or (SDEG_RS04880 or SDEG_RS04915) or (SDEG_RS04875 or SDEG_RS04910) or (WP_003062424.1 or SDEG_RS04135).
- ATP + D-glycerate → 3-Phospho-D-glycerate + ADP + H+ in the cytosol. ATP:(R)-Glycerate 3-Phosphotransferase Ec:2.7.1.31, encoded by SDEG_RS05035.

Cyanoamino acid metabolism
- (Z)-Phenylacetaldehyde oxime ⇌ Benzyl cyanide + H2O in the cytosol. (Z)-phenylacetaldehyde-oxime hydro-lyase, encoded by WP_012767528.1 or SDEG_RS09075.

Oxidative phosphorylation
- H2O + Diphosphate → H+ + 2 phosphate in the cytosol. Inorganic Diphosphatase (EC 3.6.1.1), encoded by I6H74_RS10305 [WP_003060977.1] or SDEG_RS02120.

Lipoate metabolism
- ATP + Lipoate ⇌ lipoyl-AMP(1-) + Diphosphate in the cytosol. RE1944 (EC 2.3.1.65), encoded by SDEG_RS05090 or SDEG_RS06095.

Selenoamino acid metabolism
- H2O + Se-Adenosylselenohomocysteine → Adenosine + Selenohomocysteine in the cytosol. Se-Adenosylselenohomocysteine Hydrolase (EC 3.3.1.1), encoded by WP_012767562.1 or WP_012767515.1 or SDEG_RS01830.

ROS detoxification
- 2 H+ + 2 superoxide → Hydrogen peroxide + O2 in the cytosol. Superoxide Dismutase (EC 1.15.1.1), encoded by SDEG_RS07095.
- Hydrogen peroxide + Reduced thioredoxin → 2 H2O + Oxidized thioredoxin in the cytosol. hydrogen peroxide reductase (thioredoxin) (EC 1.11.1.7), encoded by SDEG_RS09180.

Taurine and hypotaurine metabolism
- H2O + Hypotaurine + NAD+ ⇌ H+ + NADH + Taurine in the cytosol. Hypotaurine:NAD+ Oxidoreductase, encoded by WP_041788936.1.
- L-arginine + Taurine ⇌ Ornithine + Taurocyamine in the cytosol. L-arginine:taurine amidinotransferase, encoded by SDEG_RS01265 or WP_041788752.1 or SDEG_RS08465 or SDEG_RS00860.

CoA catabolism
- N-[(R)-pantothenoyl]-L-cysteinate + ATP ⇌ N-((R)-4-Phosphopantothenoyl)-L-cysteine + ADP + H+ in the cytosol. ATP:Pantothenate 4-Phosphotransferase (EC 2.7.1.33), encoded by SDEG_RS05180.

Bile acid synthesis
- NAD+ + 5beta-cholestane-3alpha,7alpha,26-triol ⇌ H+ + NADH + 3alpha,7alpha-dihydroxy-5beta-cholestan-26-al in the cytosol. Alcohol Dehydrogenase Bile Acid Biosynthesis, encoded by SDEG_RS00315 or SDEG_RS00320.